One subsystem of Lactobacillus pentosus DSM 20314 (Tjmoutinho/Lactobacillus), a genome-scale metabolic model of Lactiplantibacillus pentosus DSM 20314: 21 reactions and 30 genes.
The model file names no subsystems; reactions are grouped by the subsystem or pathway that their identifiers have in BiGG, VMH, KEGG or MetaCyc, so a group may be only a fragment of its pathway.

1. ATP:L-aspartate 4-phosphotransferase, EC 2.7.2.4
   ATP + L-Aspartate ⇌ ADP + 4-Phospho-L-aspartate  (cytosol)
   Genes: (1423791_._3_._peg_._219 or 1423791_._3_._peg_._369) or 1423791_._3_._peg_._2028

2. L-Aspartate-4-semialdehyde:NADP+ oxidoreductase (phosphorylating), EC 1.2.1.11
   NADPH + H+ + 4-Phospho-L-aspartate → NADP + Phosphate + L-Aspartate4-semialdehyde  (cytosol)
   Genes: 1423791_._3_._peg_._3595 or 1423791_._3_._peg_._3595

3. L-Homoserine:NAD+ oxidoreductase, EC 1.1.1.3
   NAD + L-Homoserine ⇌ NADH + H+ + L-Aspartate4-semialdehyde  (cytosol)
   Genes: (1423791_._3_._peg_._3538 or 1423791_._3_._peg_._732) or (1423791_._3_._peg_._3538 or 1423791_._3_._peg_._732)

4. L-Homoserine:NADP+ oxidoreductase, EC 1.1.1.3
   NADP + L-Homoserine ⇌ NADPH + H+ + L-Aspartate4-semialdehyde  (cytosol)
   Genes: (1423791_._3_._peg_._3538 or 1423791_._3_._peg_._732) or (1423791_._3_._peg_._3538 or 1423791_._3_._peg_._732)

5. ATP:(R)-glycerate 3-phosphotransferase, EC 2.7.1.31
   ATP + Glycerate ⇌ ADP + H+ + 3-Phosphoglycerate  (cytosol)
   Genes: 1423791_._3_._peg_._3384

6. 3-Phospho-D-glycerate:NAD+ 2-oxidoreductase, EC 1.1.1.95
   NAD + 3-Phosphoglycerate ⇌ NADH + H+ + 3-Phosphonooxypyruvate  (cytosol)
   Genes: 1423791_._3_._peg_._227 or 1423791_._3_._peg_._2670 or 1423791_._3_._peg_._3215

7. 3-Phosphoserine:2-oxoglutarate aminotransferase, EC 2.6.1.52
   2-Oxoglutarate + phosphoserine ⇌ L-Glutamate + 3-Phosphonooxypyruvate  (cytosol)
   Genes: 1423791_._3_._peg_._3216

8. D-Glycerate:NADP+ 2-oxidoreductase, EC 1.1.1.79, 1.1.1.81
   NADP + Glycerate ⇌ NADPH + H+ + Hydroxypyruvate  (cytosol)
   Genes: 1423791_._3_._peg_._2788 or 1423791_._3_._peg_._2788

9. D-Glycerate:NAD+ 2-oxidoreductase, EC 1.1.1.26, 1.1.1.29, 1.1.1.81
   NAD + Glycerate ⇌ NADH + H+ + Hydroxypyruvate  (cytosol)
   Genes: 1423791_._3_._peg_._2788 or 1423791_._3_._peg_._2788 or 1423791_._3_._peg_._2788

10. ATP:L-homoserine O-phosphotransferase, EC 2.7.1.39
   ATP + L-Homoserine ⇌ ADP + H+ + O-Phospho-L-homoserine  (cytosol)
   Genes: 1423791_._3_._peg_._731

11. O-phospho-L-homoserine phosphate-lyase (adding water;L-threonine-forming), EC 4.2.3.1, 4.2.99.2
   H2O + O-Phospho-L-homoserine → Phosphate + L-Threonine  (cytosol)
   Genes: 1423791_._3_._peg_._2632

12. L-Arginine:glycine amidinotransferase, EC 2.1.4.1
   Glycine + L-Arginine ⇌ Ornithine + Glycocyamine  (cytosol)
   Genes: 1423791_._3_._peg_._1199

13. rxn12191, EC 1.1.1.-, 1.1.1.1
   NADP + Choline ⇌ NADPH + H+ + Betaine aldehyde  (cytosol)
   Genes: 1423791_._3_._peg_._1409 or 1423791_._3_._peg_._3074 or 1423791_._3_._peg_._3273 or 1423791_._3_._peg_._560 or 1423791_._3_._peg_._792 or 1423791_._3_._peg_._952

14. choline dehydrogenase, EC 1.1.1.1
   NAD + Choline ⇌ NADH + H+ + Betaine aldehyde  (cytosol)
   Genes: 1423791_._3_._peg_._1409 or 1423791_._3_._peg_._3074 or 1423791_._3_._peg_._3273 or 1423791_._3_._peg_._560 or 1423791_._3_._peg_._792 or 1423791_._3_._peg_._952

15. L-cystathionine cysteine-lyase (deaminating; 2-oxobutanoate-forming), EC 4.4.1.1
   H2O + Cystathionine → NH3 + L-Cysteine + 2-Oxobutyrate  (cytosol)
   Genes: 1423791_._3_._peg_._1827

16. L-serine hydro-lyase (adding hydrogen sulfide, L-cysteine-forming), EC 4.2.1.22
   L-Serine + H+ + H2S ⇌ H2O + L-Cysteine  (cytosol)
   Genes: 1423791_._3_._peg_._1826

17. D-serine ammonia-lyase, EC 4.3.1.18
   D-Serine → NH3 + Pyruvate  (cytosol)
   Genes: 1423791_._3_._peg_._2656

18. L-serine ammonia-lyase, EC 4.2.1.13, 4.3.1.17, 4.3.1.19
   L-Serine → NH3 + Pyruvate  (cytosol)
   Genes: 1423791_._3_._peg_._2933 and 1423791_._3_._peg_._2934

19. 5,10-Methylenetetrahydrofolate:glycine hydroxymethyltransferase, EC 2.1.2.1
   H2O + Glycine + 5-10-Methylenetetrahydrofolate ⇌ L-Serine + Tetrahydrofolate  (cytosol)
   Genes: 1423791_._3_._peg_._439

20. L-serine hydro-lyase [adding 1-C-(indol-3-yl)glycerol 3-phosphate; L-tryptophan and glyceraldehyde-3-phosphate-forming], EC 4.2.1.20
   L-Serine + Indoleglycerol phosphate → H2O + L-Tryptophan + Glyceraldehyde3-phosphate  (cytosol)
   Genes: 1423791_._3_._peg_._2459 and 1423791_._3_._peg_._2460

21. S-aminomethyldihydrolipoylprotein:(6S)-tetrahydrofolate aminomethyltransferase (ammonia-forming), EC 2.1.2.10
   Tetrahydrofolate + S-Aminomethyldihydrolipoylprotein → NH3 + 5-10-Methylenetetrahydrofolate + Dihydrolipolprotein  (cytosol)
   Genes: 1423791_._3_._peg_._2592

Subsystem: Glycine, serine and threonine metabolism